Cardiolipin Biosynthesis CL(10:0/i-18:0/i-18:0/a-21:0) (SMP0605611)

Organism: Rattus norvegicus
Category: Metabolite Pathway / Metabolic
Propagated by homology from SMP0182149

Description:
Cardiolipin (CL) is an important component of the inner mitochondrial membrane where it constitutes about 20% of the total lipid composition. It is essential for the optimal function of numerous enzymes that are involved in mitochondrial energy metabolism (Wikipedia). Cardiolipin biosynthesis occurs mainly in the mitochondria, but there also exists an alternative synthesis route for CDP-diacylglycerol that takes place in the endoplasmic reticulum. This second route may supplement this pathway. All membrane-localized enzymes are coloured dark green in the image. First, dihydroxyacetone phosphate (or glycerone phosphate) from glycolysis is used by the cytosolic enzyme glycerol-3-phosphate dehydrogenase [NAD(+)] to synthesize sn-glycerol 3-phosphate. Second, the mitochondrial outer membrane enzyme glycerol-3-phosphate acyltransferase esterifies an acyl-group to the sn-1 position of sn-glycerol 3-phosphate to form 1-acyl-sn-glycerol 3-phosphate (lysophosphatidic acid or LPA). Third, the enzyme 1-acyl-sn-glycerol-3-phosphate acyltransferase converts LPA into phosphatidic acid (PA or 1,2-diacyl-sn-glycerol 3-phosphate) by esterifying an acyl-group to the sn-2 position of the glycerol backbone. PA is then transferred to the inner mitochondrial membrane to continue cardiolipin synthesis. Fourth, magnesium-dependent phosphatidate cytidylyltransferase catalyzes the conversion of PA into CDP-diacylglycerol. Fifth, CDP-diacylglycerol--glycerol-3-phosphate 3-phosphatidyltransferase synthesizes phosphatidylglycerophosphate (PGP). Sixth, phosphatidylglycerophosphatase and protein-tyrosine phosphatase dephosphorylates PGP to form phosphatidylglycerol (PG). Last, cardiolipin synthase catalyzes the synthesis of cardiolipin by transferring a phosphatidyl group from a second CDP-diacylglycerol to PG. It requires a divalent metal cation cofactor.

References:
PMID 15057822, PMID 22673903, PMID 15489334, PMID 15632090